One subsystem of ecoli (jotech/gapseq), a genome-scale metabolic model of an organism or community that the file does not name: 4 reactions and 4 genes.

reaction | equation | compartment | EC | gene rule | PMID
L-Glutamine amidohydrolase | H2O + L-Glutamine → NH3 + L-Glutamate | cytosol | 3.5.1.38, 3.5.1.1 | NP_416527.1 or NP_416281.1 | -
L-Asparagine amidohydrolase | H2O + L-Asparagine → NH3 + L-Aspartate | cytosol | 3.5.1.38, 3.5.1.1 | NP_416527.1 or NP_416281.1 | -
L-Aspartate ammonia-lyase | L-Aspartate → NH3 + Fumarate | cytosol | 4.3.1.1 | NP_416527.1 or NP_416128.1 or NP_416281.1 or NP_418562.4 | -
D-Glutamine amidohydrolase | H2O + D-Glutamine → NH3 + D-Glutamate | cytosol | 3.5.1.38, 3.5.1.1 | NP_416527.1 or NP_416281.1 | -

Genes: NP_416527.1, NP_416281.1, NP_416128.1, NP_418562.4

Subsystem: L-glutamine degradation I